Path2Models BMID000000142027: One carbon pool by folate
Organism: Marinitoga piezophila (strain DSM 14283 / JCM 11233 / KA3)
21 reactions and 23 genes.
The model assigns no subsystems; reactions are grouped by the KEGG pathway of their KEGG reaction, so a group may be only a fragment of its pathway. Arrows are two-way because the pipeline did not curate directions.

- H(+) + (6R)-5,10-methylenetetrahydrofolate + dUMP + NADPH ⇌ dTMP + NADP(+) + (6S)-5,6,7,8-tetrahydrofolate in the intracellular. 5,10-methylenetetrahydrofolate,NADPH:dUMP C-methyltransferase (EC 2.1.1.148), encoded by Marpi_1954 or MetaCyc_GI5V_1953_MONOMER.
- (6R)-5,10-methylenetetrahydrofolate + dUMP ⇌ dTMP + dihydrofolate(2-) in the intracellular. 5,10-Methylenetetrahydrofolate:dUMP C-methyltransferase (EC 2.1.1.45), no gene assigned.
- H(+) + dihydrofolate(2-) + NADPH ⇌ NADP(+) + (6S)-5,6,7,8-tetrahydrofolate in the intracellular. 5,6,7,8-tetrahydrofolate:NADP+ oxidoreductase (EC 1.5.1.3), encoded by MetaCyc_GI5V_90_MONOMER.
- (6R)-5,10-methylenetetrahydrofolate + NADP(+) ⇌ (6R)-5,10-methenyltetrahydrofolate + NADPH in the intracellular. 5,10-methylenetetrahydrofolate:NADP+ oxidoreductase (EC 1.5.1.5), encoded by Marpi_2020 or MetaCyc_GI5V_1096_MONOMER or MetaCyc_GI5V_2019_MONOMER.
- H2O + N(1)-(5-phospho-D-ribosyl)glycinamide(1-) + (6R)-5,10-methenyltetrahydrofolate ⇌ 2 H(+) + N(2)-formyl-N(1)-(5-phospho-D-ribosyl)glycinamide(2-) + (6S)-5,6,7,8-tetrahydrofolate in the intracellular. R04326 (EC 2.1.2.2), encoded by Marpi_0385.
- H(+) + N(2)-formyl-N(1)-(5-phospho-D-ribosyl)glycinamide(2-) + (6S)-5,6,7,8-tetrahydrofolate ⇌ 10-formyltetrahydrofolate(2-) + N(1)-(5-phospho-D-ribosyl)glycinamide(1-) in the intracellular. 10-Formyltetrahydrofolate:5'-phosphoribosylglycinamide formyltransferase (EC 2.1.2.2), encoded by Marpi_0385 or Marpi_0386 or Marpi_2021 or MetaCyc_GI5V_385_MONOMER or MetaCyc_GI5V_387_MONOMER.
- 10-formyltetrahydrofolate(2-) + 5-amino-1-(5-phospho-D-ribosyl)imidazole-4-carboxamide(2-) ⇌ 5-formamido-1-(5-phospho-D-ribosyl)imidazole-4-carboxamide(2-) + (6S)-5,6,7,8-tetrahydrofolate in the intracellular. 10-Formyltetrahydrofolate:5'-phosphoribosyl-5-amino-4-imidazolecarboxamide formyltransferase (EC 2.1.2.3), encoded by Marpi_0386 or Marpi_0385 or Marpi_2021 or MetaCyc_GI5V_386_MONOMER.
- (6R)-5,10-methylenetetrahydrofolate + H2O + glycine ⇌ L-serine + (6S)-5,6,7,8-tetrahydrofolate in the intracellular. 5,10-Methylenetetrahydrofolate:glycine hydroxymethyltransferase (EC 2.1.2.1), encoded by Marpi_0149 or Marpi_0143 or MetaCyc_GI5V_29_MONOMER or MetaCyc_GI5V_149_MONOMER.
- NH4(+) + dihydrolipoylprotein + (6R)-5,10-methylenetetrahydrofolate ⇌ (6S)-5,6,7,8-tetrahydrofolate + S(8)-aminomethyldihydrolipoylprotein in the intracellular. S-aminomethyldihydrolipoylprotein:(6S)-tetrahydrofolate aminomethyltransferase (ammonia-forming) (EC 2.1.2.10), encoded by Marpi_0143 or Marpi_0149.
- L-methionine zwitterion + (6S)-5,6,7,8-tetrahydrofolate ⇌ homocysteine zwitterion + 5-methyltetrahydrofolate(2-) in the intracellular. 5-Methyltetrahydrofolate:L-homocysteine S-methyltransferase (EC 2.1.1.13, 2.1.1.14), encoded by Marpi_1569 or MetaCyc_GI5V_1570_MONOMER.
- H(+) + 5-methyltetrahydrofolate(2-) + dimethyl sulfide ⇌ trimethylsulfonium + (6S)-5,6,7,8-tetrahydrofolate in the intracellular. Trimethylsulfonium:tetrahydrofolate N-methyltransferase (EC 2.1.1.19), no gene assigned.
- (6S)-5,6,7,8-tetrahydrofolate + N-formylmethionyl-tRNA(fMet) ⇌ 10-formyltetrahydrofolate(2-) + Met-tRNA(Met) in the intracellular. 10-Formyltetrahydrofolate:L-methionyl-tRNA N-formyltransferase (EC 2.1.2.9), encoded by Marpi_0702.
- H2O + (6R)-5,10-methenyltetrahydrofolate ⇌ H(+) + 10-formyltetrahydrofolate(2-) in the intracellular. 5,10-Methenyltetrahydrofolate 5-hydrolase (decyclizing) (EC 3.5.4.9, 6.3.4.3), encoded by Marpi_2020 or MetaCyc_GI5V_173_MONOMER or MetaCyc_GI5V_1096_MONOMER or MetaCyc_GI5V_2019_MONOMER.
- ATP + formate + (6S)-5,6,7,8-tetrahydrofolate ⇌ 10-formyltetrahydrofolate(2-) + ADP + phosphate in the intracellular. Formate:tetrahydrofolate ligase (ADP-forming) (EC 3.5.4.9, 6.3.4.3), encoded by Marpi_2021 or Marpi_0385 or Marpi_0386 or MetaCyc_GI5V_2020_MONOMER.
- H2O + 10-formyltetrahydrofolate(2-) ⇌ H(+) + formate + (6S)-5,6,7,8-tetrahydrofolate in the intracellular. 10-Formyltetrahydrofolate amidohydrolase (EC 3.5.1.10), no gene assigned.
- D-alanine zwitterion + (6R)-5,10-methylenetetrahydrofolate + H2O ⇌ 2-methylserine zwitterion + (6S)-5,6,7,8-tetrahydrofolate in the intracellular. 5,10-Methylenetetrahydrofolate:D-alanine 2-hydroxymethyltransferase (EC 2.1.2.7), encoded by Marpi_0143 or Marpi_0149.
- H(+) + NADH(2-) + (6R)-5,10-methylenetetrahydrofolate ⇌ 5-methyltetrahydrofolate(2-) + NAD(+) in the intracellular. 5-methyltetrahydrofolate:NAD+ oxidoreductase (EC 1.5.1.20), encoded by MetaCyc_GI5V_1569_MONOMER.
- 2 H(+) + 2 reduced ferredoxin + (6R)-5,10-methylenetetrahydrofolate ⇌ 2 oxidized ferredoxin + 5-methyltetrahydrofolate(2-) in the intracellular. 5-methyltetrahydrofolate:ferredoxin oxidoreductase (EC 1.5.7.1), no gene assigned.
- (6R)-5,10-methylenetetrahydrofolate + NAD(+) ⇌ NADH(2-) + (6R)-5,10-methenyltetrahydrofolate in the intracellular. 5,10-methylenetetrahydrofolate:NAD+ oxidoreductase (EC 1.5.1.15, 1.5.1.5), encoded by Marpi_2020 or MetaCyc_GI5V_1096_MONOMER.
- H(+) + ATP + 5-Formyltetrahydrofolate ⇌ H(+) + (6R)-5,10-methenyltetrahydrofolate + ADP + phosphate in the intracellular. 5-Formyltetrahydrofolate cyclo-ligase (ADP-forming) (EC 6.3.3.2), encoded by Marpi_1827.
- H2O + (6R)-5,10-methenyltetrahydrofolate ⇌ H(+) + 5-Formyltetrahydrofolate in the intracellular. S-Aminomethyldihydrolipoylprotein:(6S)-tetrahydrofolate aminomethyltransferase (ammonia-forming) (EC 2.1.2.10), encoded by Marpi_0143.